SRR9205836.asm1 (Gibbons-Lab/2021_microbiome_course_data): Glyoxylate and dicarboxylate metabolism
Organism: an organism or community that the file does not name
4 reactions and 5 genes.
The model file names no subsystems; reactions are grouped by the subsystem or pathway that their identifiers have in BiGG, VMH, KEGG or MetaCyc, so a group may be only a fragment of its pathway.

reaction | equation | compartment | EC | gene rule | PMID
2-dehydro-3-deoxy-phosphogluconate aldolase | 4 Hydroxy 2 oxoglutarate <-> Glyoxylate + Pyruvate | cytosol | 4.1.3.16, 4.1.3.42 | k141_18_369 | -
Glyoxylate oxidase | Glyoxylate + H2O + NAD+ -> 2 H+ + NADH + Oxalate | cytosol | - | k141_48_147 | -
Serine-glyoxilate aminotransferase | Glyoxylate + L-Serine <-> Glycine + Hydroxypyruvate | cytosol | 2.6.1.45 | - | -
(3R)-3-Hydroxybutanoyl-CoA hydro-lyase | (R)-3-Hydroxybutyryl-CoA <-> Crotonoyl-CoA + H2O | cytosol | 4.2.1.55 | k141_60_295 or k141_60_69 or k141_9_136 | -